One subsystem of blankName (saracardoso/Metabolic_Models), a genome-scale metabolic model of Homo sapiens: 73 reactions and 75 genes.

reaction | equation | compartment | EC | gene rule | PMID
MAR04030 | ADP + CTP <=> ATP + CDP | mitochondria | 2.7.4.6 | NME1-NME2 or NME3 or NME4 or NME5 or NME7 or NME6 or NME1 or NME2 | 132087
MAR04670 | ADP + dCTP => ATP + dCDP | cytosol | 2.7.4.6 | NME1-NME2 or NME3 or NME4 or NME5 or NME7 or NME6 or NME1 or NME2 | 11768308, 2546816, 2832402 Closed in the default model.
MAR04512 | ADP + dCDP <=> ATP + dCMP | cytosol | 2.7.4.14 | CMPK1 | 10462544, 11912132
MAR04510 | dCMP + H2O => deoxycytidine + Pi | cytosol | 3.1.3.5 | ACP3 or NT5C2 or NT5C1A or NT5C3A or NT5C or NT5E or NT5C3B or RBAK or NT5C1B or NT5M or NT5C1B-RDH14 | 11690631, 17405878, 6284244, 7999131 Closed in the default model.
MAR04513 | ATP + deoxycytidine => ADP + dCMP + H+ | cytosol | 2.7.1.74 | DCK | 12036920, 1657002, 213049, 8399394, 9342341, 9593124
MAR04514 | deoxycytidine + H2O => deoxyuridine + NH3 | cytosol | 3.5.4.14 | AICDA or CDA | - Closed in the default model.
MAR06623 | deoxyuridine + dGTP => dGDP + dUMP + H+ | cytosol | 2.7.1.21 | TK1 | 11812127
MAR04642 | dUMP + H2O => deoxyuridine + Pi | cytosol | 3.1.3.- | NT5C or NT5M | - Closed in the default model.
MAR04644 | 5,10-methylene-THF + dUMP <=> dihydrofolate + dTMP | cytosol | 2.1.1.45 | TYMS | 15375535, 15992031, 34155, 3567221, 8621617
MAR04056 | dTMP + H2O => Pi + thymidine | cytosol | 3.1.3.5, 3.1.3.35 | ACP3 or NT5C2 or NT5C1A or NT5C3A or NT5C or NT5E or NT5C3B or RBAK or NT5C1B or NT5M or NT5C1B-RDH14 | 14235544, 15262124, 15990964 Closed in the default model.
MAR04485 | 2-deoxy-D-ribose-1-phosphate + thymine <=> Pi + thymidine | cytosol | 2.4.2.1, 2.4.2.4 | TYMP or PNP | 15262124, 15990964
MAR04637 | ADP + dTDP <=> ATP + dTMP | cytosol | 2.7.4.12, 2.7.4.9 | DTYMK | 8845311
MAR04675 | ATP + dUDP => ADP + dUTP | mitochondria | 2.7.4.6 | NME1-NME2 or NME3 or NME4 or NME5 or NME7 or NME6 or NME1 or NME2 | 132087 Closed in the default model.
MAR04643 | dUTP + H2O => dUMP + H+ + PPi | mitochondria | 3.6.1.23, 3.6.1.19 | ITPA or DUT | 8631816
MAR06621 | dUTP + H2O + oxidized thioredoxin <=> thioredoxin + UTP | mitochondria | 1.17.4.1 | (RRM2B and TXN2 and RRM1 and RRM2) or (RRM2B and TXN and RRM1 and RRM2) | 6997299, 8483833
Ribonucleoside-Diphosphate Reductase | thioredoxin + UTP => dUTP + H2O + oxidized thioredoxin | mitochondria | 1.17.4.1 | - | 6997299, 8483833 Closed in the default model.
MAR06615 | dADP + dTTP => dATP + dTDP | mitochondria | 2.7.4.6 | NME1-NME2 or NME3 or NME4 or NME5 or NME7 or NME6 or NME1 or NME2 | 3026468 Closed in the default model.
MAR06612 | dADP + dTDP <=> dATP + dTMP | mitochondria | 2.7.4.9 | DTYMK | 8024690
MAR04484 | dTMP + H2O => Pi + thymidine | mitochondria | 3.1.3.5, 3.1.3.35 | ACP3 or NT5C2 or NT5C1A or NT5C3A or NT5C or NT5E or NT5C3B or RBAK or NT5C1B or NT5M or NT5C1B-RDH14 | 14235544, 15262124, 15990964 Closed in the default model.
DTMP Kinase in Mitochondria | ATP + dTMP => ADP + dTDP | mitochondria | - | DTYMK | 17403938
MAR06616 | dADP + dTTP => dATP + dTDP | nucleus | 2.7.4.6 | NME1-NME2 or NME3 or NME4 or NME5 or NME7 or NME6 or NME1 or NME2 | 3026468 Closed in the default model.
MAR03793 | 2-methyl-3-oxopropanoate + alanine => D-3-amino-isobutanoate + pyruvate | mitochondria | 2.6.1.40 | AGXT2 | 5773299 Closed in the default model.
MAR03931 | H+ + NADPH + oxidized thioredoxin => NADP+ + thioredoxin | cytosol | 1.8.1.9 | TXNRD2 or TXNRD3 or TXNRD1 | 10462449, 11060283, 15110392
MAR04008 | ADP + UDP <=> ATP + UMP | cytosol | 2.7.4.14, 2.7.4.4 | CMPK1 | 10462544, 11912132, 132087, 7581800, 8867780
MAR03970 | H2O + UMP => Pi + uridine | cytosol | 3.1.3.5 | NT5C2 or NT5C1A or NT5C3A or NT5C or NT5E or NT5C3B or NT5C1B or NT5M or NT5C1B-RDH14 | -
MAR03969 | ITP + uridine => H+ + IDP + UMP | cytosol | 2.7.1.48 | UCK1 or UCK2 | -
MAR04579 | Pi + uridine <=> ribose-1-phosphate + uracil | cytosol | 2.4.2.3 | UPP2 or UPP1 | 8339277
MAR04343 | PRPP + uracil => PPi + UMP | cytosol | 2.4.2.9 | UPRT | -
MAR04345 | 5,6-Dihydrouracil + NADP+ <=> H+ + NADPH + uracil | cytosol | 1.3.1.2 | DPYD | 15450176, 8429016
MAR05299 | ATP + uridine => ADP + H+ + UMP | cytosol | 2.7.1.48 | UCK1 or UCK2 or UCKL1 | 11306702, 9923963
MAR05352 | dUTP + uridine => dUDP + H+ + UMP | cytosol | 2.7.1.48 | UCK1 or UCK2 or UCKL1 | 11306702, 11494055, 64250, 9923963
MAR04034 | 2 ATP + glutamine + H2O + HCO3- => 2 ADP + carbamoyl-phosphate + glutamate + 2 H+ + Pi | cytosol | 6.3.5.5 | CAD | 2472341, 29209, 8089153
MAR04050 | H+ + N-carbamoyl-L-aspartate + Pi <=> aspartate + carbamoyl-phosphate | cytosol | 2.1.3.2 | CAD | 13319326, 29209
MAR04036 | H+ + orotidine-5-phosphate => CO2 + UMP | cytosol | 4.1.1.23 | UMPS | 856170, 8631878, 9042911
MAR04059 | H2O + UDP => H+ + Pi + UMP | endoplasmic reticulum | 3.6.1.5, 3.6.1.6 | ENTPD2 or ENTPD1 or ENTPD3 or CANT1 or ENTPD5 or ENTPD8 or ENTPD4 or ENTPD6 | 10858452
MAR04060 | H2O + UDP => H+ + Pi + UMP | extracellular | 3.6.1.5, 3.6.1.6 | ENTPD2 or ENTPD1 or ENTPD3 or CANT1 or ENTPD5 or ENTPD8 or ENTPD4 or ENTPD6 | 10858452 Closed in the default model.
MAR04127 | H2O + UDP-glucose => glucose-1-phosphate + 2 H+ + UMP | cytosol | 3.6.1.8, 3.6.1.9, 3.6.1.45 | ENPP3 or NUDT14 or ENPP1 | 11579996, 11946484, 12429023, 12846830, 1315502, 2822037, 2848456, 3001038, 4403504, 7532398, 7860751, 8001561 Closed in the default model.
MAR04177 | CMP + H2O => cytidine + Pi | cytosol | 3.1.3.5 | ACP3 or NT5C2 or NT5C1A or NT5C3A or NT5C or NT5E or NT5C3B or RBAK or NT5C1B or NT5M or NT5C1B-RDH14 | 7479738 Closed in the default model.
MAR04182 | cytidine + GTP => CMP + GDP + H+ | cytosol | 2.7.1.- | FAM20B or FN3KRP or NOL9 or FN3K or FGGY | - Closed in the default model.
MAR04580 | cytidine + H2O => NH3 + uridine | cytosol | 3.5.4.5 | AICDA or CDA or APOBEC4 | 17066440, 17560270, 17640070, 17672864, 18306229 Closed in the default model.
MAR04676 | cytidine + dUTP => CMP + dUDP + H+ | cytosol | 2.7.1.48 | UCK1 or UCK2 or UCKL1 | 11306702, 9923963
MAR04179 | CMP + H2O => cytidine + Pi | extracellular | 3.1.3.5 | ACP3 or NT5C2 or NT5C1A or NT5C3A or NT5C or NT5E or NT5C3B or RBAK or NT5C1B or NT5M or NT5C1B-RDH14 | 7479738 Closed in the default model.
MAR04192 | CTP + H2O => CDP + H+ + Pi | extracellular | 3.6.1.5 | ENTPD1 or ENTPD3 or ENTPD8 | 15652174, 16752921, 17095758
MAR04183 | CDP + H2O => CMP + H+ + Pi | extracellular | 3.6.1.5 | ENTPD1 or ENTPD3 or ENTPD8 | 15652174, 16752921, 17095758 Closed in the default model.
MAR04210 | H+ + PEP + UDP => pyruvate + UTP | cytosol | 2.7.1.40 | PKM or PKLR | 1009117, 7154942 Closed in the default model.
MAR06627 | dTDP + H+ + PEP <=> dTTP + pyruvate | cytosol | 2.7.1.40 | PKM or PKLR | 8967971, 10585400
MAR06614 | dADP + dTTP => dATP + dTDP | cytosol | 2.7.4.6 | NME1-NME2 or NME3 or NME4 or NME5 or NME7 or NME6 or NME1 or NME2 | 3026468 Closed in the default model.
MAR04635 | ADP + dTTP => ATP + dTDP | cytosol | 2.7.4.6 | NME1-NME2 or NME3 or NME4 or NME5 or NME7 or NME6 or NME1 or NME2 | 132087 Closed in the default model.
MAR04006 | ADP + UTP => ATP + UDP | cytosol | 2.7.4.6 | NME1-NME2 or NME3 or NME4 or NME5 or NME7 or NME6 or NME1 or NME2 | 132087 Closed in the default model.
MAR04032 | ATP + NH3 + UTP => ADP + CTP + H+ + Pi | cytosol | 6.3.4.2 | CTPS2 or CTPS1 | 10064135, 7695960, 8365402, 932036
MAR04028 | ADP + CTP => ATP + CDP | cytosol | 2.7.4.6 | NME1-NME2 or NME3 or NME4 or NME5 or NME7 or NME6 or NME1 or NME2 | 132087 Closed in the default model.
MAR04194 | ATP + glutamine + H2O + UTP => ADP + CTP + glutamate + 2 H+ + Pi | cytosol | 6.3.4.2 | CTPS2 or CTPS1 | 16820675, 932036 Closed in the default model.
MAR04211 | H2O + UTP => H+ + PPi + UMP | extracellular | 3.6.1.19 | ITPA | 15652174, 16752921, 17095758
MAR04346 | 5,6-Dihydrouracil + H2O => 3-ureidopropionate + H+ | cytosol | 3.5.2.2 | DPYSL2 or DPYSL3 or DPYS | 2827580 Closed in the default model.
MAR04470 | H+ + NADH + thymine => dihydrothymine + NAD+ | cytosol | 1.3.1.2 | DPYD | 1260500, 8615641 Closed in the default model.
MAR04736 | dihydrothymine + H2O => 3-ureidoisobutyrate + H+ | cytosol | 3.5.2.2 | DPYS | 17065093 Closed in the default model.
MAR04819 | 3-ureidoisobutyrate + H+ + H2O => CO2 + D-3-amino-isobutanoate + NH3 | cytosol | 3.5.1.6 | UPB1 | 10542323, 3678231 Closed in the default model.
Beta-Ureidopropionase (D-3-Amino-Isobutanoate Forming) | 3-ureidoisobutyrate + 2 H+ + H2O => CO2 + D-3-amino-isobutanoate + NH4+ | cytosol | 3.5.1.6 | UPB1 | 11508704, 5773299 Closed in the default model.
MAR04471 | H+ + NADH + thymine => dihydrothymine + NAD+ | mitochondria | 1.3.1.2 | DPYD | 1260500, 8615641 Closed in the default model.
MAR04472 | H+ + NADPH + thymine => dihydrothymine + NADP+ | cytosol | 1.3.1.2 | DPYD | 15450176 Closed in the default model.
MAR04577 | orotidine-5-phosphate + PPi <=> orotate + PRPP | cytosol | 2.4.2.10 | UMPS | 6338005
MAR04575 | (S)-dihydroorotate [cytosol] + ubiquinone [mitochondria] <=> orotate [cytosol] + ubiquinol [mitochondria] | several | 1.3.5.2, 1.3.1.14 | DHODH | 184741, 199900, 216313, 2540819, 3733756, 6186531, 7196415, 8925840, 9179295
MAR04608 | (S)-dihydroorotate + H2O <=> H+ + N-carbamoyl-L-aspartate | cytosol | 3.5.2.3 | CAD | 2903106, 4831620
MAR04672 | dCTP + H2O => dUTP + NH3 | cytosol | 3.5.4.13 | - | - Closed in the default model.
MAR04673 | ADP + dUTP => ATP + dUDP | cytosol | 2.7.4.6 | NME1-NME2 or NME3 or NME4 or NME5 or NME7 or NME6 or NME1 or NME2 | 132087 Closed in the default model.
DUTP Diphosphatase | dUTP + H2O => dUMP + H+ + PPi | cytosol | - | - | - Closed in the default model.
MAR06622 | thioredoxin + UTP => dUTP + H2O + oxidized thioredoxin | nucleus | 1.17.4.1 | (RRM2B and TXN2 and RRM1 and RRM2) or (RRM2B and TXN and RRM1 and RRM2) | 6997299, 8483833
MAR06624 | deoxyuridine + dGTP => dGDP + dUMP + H+ | mitochondria | 2.7.1.21 | TK2 | 11812127
MAR08072 | 2-deoxy-D-ribose-1-phosphate + H2O => deoxyribose + Pi | cytosol | - | - | - Closed in the default model.
MAR08637 | cytosine + H2O => NH3 + uracil | cytosol | - | - | -
2-Deoxyguanosine 5-Triphosphate Pyrophosphohydrolase | H2O + dGTP <=> H+ + PPi + dGMP | extracellular | 3.6.1.19 | ITPA | 15652174, 16752921, 17095758
DTTP Nucleotidohydrolase | H2O + dTTP => H+ + Pi + dTDP | extracellular | 3.6.1.39 | ENTPD1 or ENTPD3 or ENTPD8 | 1320895, 6097526, 6297538 Closed in the default model.
DTDP Diphosphohydrolase | H2O + dTDP => H+ + Pi + dTMP | extracellular | 3.6.1.5 | ENTPD1 or ENTPD3 or ENTPD8 | 15652174, 16752921, 17095758 Closed in the default model.

Genes: NME1-NME2, NME3, NME4, NME5, NME7, NME6, NME1, NME2, AGXT2, TXNRD2, TXNRD3, TXNRD1, UCK1, UCK2, NT5C2, NT5C1A, NT5C3A, NT5C, NT5E, NT5C3B, NT5C1B, NT5M, NT5C1B-RDH14, CMPK1, CTPS2, CTPS1, CAD, UMPS, ACP3, RBAK, ENTPD2, ENTPD1, ENTPD3, CANT1, ENTPD5, ENTPD8, ENTPD4, ENTPD6, ENPP3, NUDT14, ENPP1, FAM20B, FN3KRP, NOL9, FN3K, FGGY, PKM, PKLR, ITPA, UPRT, DPYD, DPYSL2, DPYSL3, DPYS, TYMP, PNP, DCK, AICDA, CDA, UPP2, UPP1, APOBEC4, DHODH, DTYMK, DUT, TYMS, UCKL1, UPB1, RRM2B, TXN2, RRM1, RRM2, TXN, TK1, TK2

Subsystem: Pyrimidine metabolism